SRR9206026.asm1 (Gibbons-Lab/2021_microbiome_course_data): Central Metabolism
Organism: an organism or community that the file does not name
6 reactions and 8 genes.
The model file names no subsystems; reactions are grouped by the subsystem or pathway that their identifiers have in BiGG, VMH, KEGG or MetaCyc, so a group may be only a fragment of its pathway.

1. 1,3-propanediol dehydrogenase, EC 1.1.1.202
   3-Hydroxypropanal + H+ + NADH <-> 1,3-Propanediol + NAD+  (cytosol)
   Genes: k141_126_31

2. Isobutyryl-CoA mutase, EC 5.4.99.13
   Butanoyl-CoA <-> Isobutyryl-CoA  (cytosol)
   Genes: k141_16_83

3. Inositol 2-dehydrogenase, EC 1.1.1.18
   Myo-Inositol + NAD+ -> 2-Inosose + H+ + NADH  (cytosol)
   Genes: k141_78_103

4. 3-oxoacid CoA-transferase (Succinyl-CoA: acetoacetate), EC 2.8.3.5
   Acetoacetate + Succinyl-CoA <-> Acetoacetyl-CoA + Succinate  (cytosol)
   Genes: k141_17_83

5. Fumarate reductase / succinate dehydrogenase (irreversible) (periplasmic, membrane potential dissipating)
   2 H+ [periplasm] + Menaquinone 8 [cytosol] + Succinate [cytosol] -> Fumarate [cytosol] + 2 H+ [cytosol] + Menaquinol 8 [cytosol]
   Genes: k141_32_4 and k141_32_5 and k141_32_6

6. Pyruvate,phosphate dikinase., EC 2.7.9.1
   ATP + Phosphate + Pyruvate -> AMP + H+ + Phosphoenolpyruvate + Diphosphate  (cytosol)
   Genes: k141_125_69

Genes: k141_126_31, k141_32_4, k141_32_5, k141_32_6, k141_16_83, k141_78_103, k141_17_83, k141_125_69